GEM_coregene_L_vaginalis_in_MRS (Wannesvb/2025_GEMS_syncom_vagina): Lipid Metabolism
Organism: Limosilactobacillus vaginalis
3 reactions and 2 genes.
The model file names no subsystems; reactions are grouped by the subsystem or pathway that their identifiers have in BiGG, VMH, KEGG or MetaCyc, so a group may be only a fragment of its pathway.

reaction | equation | compartment | EC | gene rule | PMID
GLYK1: Glycerol kinase (reversible) | ATP + Glycerol → ADP + Glycerol 3-phosphate + H+ | cytosol | - | GCF_027156665_1_ASM2715666v1_protein_faa_WP_124031686_1 | -
NADDPp_1: NAD diphosphatase, peroxisomal | H2O + NAD+ ⇌ AMP + NMN + 2 H+ | cytosol | - | GCF_944325995_1_BRZ_HP_bin55_protein_faa_WP_278844633_1 | -
Boundary reactions, extracellular space, both ways: D-Glucarate.